Path2Models BMID000000141445: Polycyclic aromatic hydrocarbon degradation
Organism: Rhodobacter sphaeroides (strain ATCC 17029 / ATH 2.4.9)
3 reactions and 1 gene.
The model assigns no subsystems; reactions are grouped by the KEGG pathway of their KEGG reaction, so a group may be only a fragment of its pathway. Arrows are two-way because the pipeline did not curate directions.

reaction | equation | compartment | EC | gene rule | PMID
MNXR4119_i: Protocatechuate:oxygen 3,4-oxidoreductase (decyclizing) | 2 H(+) + 3-carboxy-cis,cis-muconate(3-) <=> 3,4-dihydroxybenzoate + dioxygen | intracellular | 1.13.11.3 | - | -
MNXR7212_i: salicylate,NADH:oxygen oxidoreductase (1-hydroxylating, decarboxylating) | 2 H(+) + NADH(2-) + salicylate + dioxygen <=> CO(2) + catechol + H2O + NAD(+) | intracellular | 1.14.13.1 | Rsph17029_1313 | -
MNXR16236_i: 1-hydroxy-2-naphthoate,NADH:oxygen oxidoreductase (2-hydroxylating, decarboxylating) | 2 H(+) + NADH(2-) + 1-hydroxy-2-naphthoate + dioxygen <=> CO(2) + H2O + NAD(+) + naphthalene-1,2-diol | intracellular | 1.14.13.1, 1.14.13.135 | Rsph17029_1313 | -